Glycerophospholipid metabolism in Bifidobacterium animalis subsp lactis DSM 10140
Subsystem of EMBL GEMs Bifidobacterium animalis subsp lactis DSM 10140, a genome-scale metabolic model of Bifidobacterium animalis subsp lactis DSM 10140. It holds 31 reactions and 6 genes.
The model file names no subsystems; reactions are grouped by the subsystem or pathway that their identifiers have in BiGG, VMH, KEGG or MetaCyc, so a group may be only a fragment of its pathway.

reaction | equation | compartment | EC | gene rule | PMID
2-acyl-glycerophospho-ethanolamine acyltransferase (n-C12:0) | 2-Acyl-sn-glycero-3-phosphoethanolamine (n-C12:0) + ATP + Dodecanoate (n-C12:0) → AMP + Phosphatidylethanolamine (didodecanoyl, n-C12:0) + Diphosphate | cytosol | - | - | -
2-acyl-glycerophospho-ethanolamine acyltransferase (n-C14:0) | 2-Acyl-sn-glycero-3-phosphoethanolamine (n-C14:0) + ATP + Tetradecanoate (n-C14:0) → AMP + Phosphatidylethanolamine (ditetradecanoyl, n-C14:0) + Diphosphate | cytosol | - | - | -
2-acyl-glycerophospho-ethanolamine acyltransferase (n-C16:1) | 2-Acyl-sn-glycero-3-phosphoethanolamine (n-C16:1) + ATP + Hexadecenoate (n-C16:1) → AMP + Phosphatidylethanolamine (dihexadec-9enoyl, n-C16:1) + Diphosphate | cytosol | - | - | -
2-acyl-glycerophospho-ethanolamine acyltransferase (n-C18:1) | 2-Acyl-sn-glycero-3-phosphoethanolamine (n-C18:1) + ATP + Octadecenoate (n-C18:1) → AMP + Phosphatidylethanolamine (dioctadec-11-enoyl, n-C18:1) + Diphosphate | cytosol | - | - | -
Diacylglycerol kinase (n-C16:0) | 1,2-Diacyl-sn-glycerol (dihexadecanoyl, n-C16:0) + ATP → ADP + H+ + 1,2-dihexadecanoyl-sn-glycerol 3-phosphate | cytosol | 2.7.1.107 | - | -
CDP-diacylglycerol synthetase (n-C16:0) | CTP + H+ + 1,2-dihexadecanoyl-sn-glycerol 3-phosphate → CDP-1,2-dihexadecanoylglycerol + Diphosphate | cytosol | 2.7.7.41 | WP_004218006.1 | -
Phosphatidylglycerol synthase (n-C16:0) | CDP-1,2-dihexadecanoylglycerol + Glycerol 3-phosphate → CMP + H+ + Phosphatidylglycerophosphate (dihexadecanoyl, n-C16:0) | cytosol | 2.7.8.5 | WP_004217985.1 | -
Phosphatidylserine syntase (n-C16:0) | CDP-1,2-dihexadecanoylglycerol + L-Serine → CMP + H+ + Phosphatidylserine (dihexadecanoyl, n-C16:0) | cytosol | 2.7.8.8 | - | -
Phosphatidylserine decarboxylase (n-C16:0) | H+ + Phosphatidylserine (dihexadecanoyl, n-C16:0) → CO2 + Phosphatidylethanolamine (dihexadecanoyl, n-C16:0) | cytosol | 4.1.1.65 | - | -
Lysophospholipase L2 (2-acylglycerophosphoethanolamine, n-C16:0) | 2-Acyl-sn-glycero-3-phosphoethanolamine (n-C16:0) + H2O → Sn-Glycero-3-phosphoethanolamine + H+ + Hexadecanoate (n-C16:0) | cytosol | 3.1.1.5 | WP_004218381.1 | -
Glycerophosphodiester phosphodiesterase (Glycerophosphoethanolamine) | Sn-Glycero-3-phosphoethanolamine + H2O → Ethanolamine + Glycerol 3-phosphate + H+ | cytosol | 3.1.4.46 | WP_004218504.1 | -
Glycerol-3-phosphate acyltransferase (C16:0) | Glycerol 3-phosphate + Palmitoyl-ACP (n-C16:0ACP) → 1-hexadecanoyl-sn-glycerol 3-phosphate + Acyl carrier protein | cytosol | 2.3.1.15 | - | -
1-hexadecanoyl-sn-glycerol 3-phosphate O-acyltransferase (n-C16:0) | 1-hexadecanoyl-sn-glycerol 3-phosphate + Palmitoyl-ACP (n-C16:0ACP) → Acyl carrier protein + 1,2-dihexadecanoyl-sn-glycerol 3-phosphate | cytosol | 2.3.1.51 | WP_004217603.1 | -
Glycerol-3-phosphate acyltransferase (C18:0) | Glycerol 3-phosphate + Octadecanoyl-ACP (n-C18:0ACP) → 1-octadecanoyl-sn-glycerol 3-phosphate + Acyl carrier protein | cytosol | 2.3.1.15 | - | -
1-octadecanoyl-sn-glycerol 3-phosphate O-acyltransferase (n-C18:0) | 1-octadecanoyl-sn-glycerol 3-phosphate + Octadecanoyl-ACP (n-C18:0ACP) → Acyl carrier protein + 1,2-dioctadecanoyl-sn-glycerol 3-phosphate | cytosol | 2.3.1.51 | - | -
CDP-diacylglycerol synthetase (n-C18:0) | CTP + H+ + 1,2-dioctadecanoyl-sn-glycerol 3-phosphate → CDP-1,2-dioctadecanoylglycerol + Diphosphate | cytosol | 2.7.7.41 | WP_004218006.1 | -
Phosphatidylserine syntase (n-C18:0) | CDP-1,2-dioctadecanoylglycerol + L-Serine → CMP + H+ + Phosphatidylserine (dioctadecanoyl, n-C18:0) | cytosol | 2.7.8.8 | - | -
Phosphatidylserine decarboxylase (n-C18:0) | H+ + Phosphatidylserine (dioctadecanoyl, n-C18:0) → CO2 + Phosphatidylethanolamine (dioctadecanoyl, n-C18:0) | cytosol | 4.1.1.65 | - | -
Glycerol-3-phosphate dehydrogenase (NAD) | Glycerol 3-phosphate + NAD+ ⇌ Dihydroxyacetone phosphate + H+ + NADH | cytosol | 1.1.1.94 | WP_004268319.1 | -
Lysophospholipase L2 (2-acylglycerophosphoethanolamine, n-C18:0) | 2-Acyl-sn-glycero-3-phosphoethanolamine (n-C18:0) + H2O → Sn-Glycero-3-phosphoethanolamine + H+ + Octadecanoate (n-C18:0) | cytosol | 3.1.1.5 | WP_004218381.1 | -
Phosphatidylglycerol phosphate phosphatase (periplasm, n-C16:0) | H2O + Phosphatidylglycerophosphate (dihexadecanoyl, n-C16:0) → Phosphatidylglycerol (dihexadecanoyl, n-C16:0) + Phosphate | periplasm | 3.1.3.27 | - | -
Cardiolipin synthase (periplasmic, n-C16:0) | 2 Phosphatidylglycerol (dihexadecanoyl, n-C16:0) ⇌ Cardiolipin (tetrahexadecanoyl, n-C16:0) + Glycerol | periplasm | - | - | -
Cardiolipin hydrolase (periplasm, n-C16:0) | Cardiolipin (tetrahexadecanoyl, n-C16:0) + H2O → H+ + 1,2-dihexadecanoyl-sn-glycerol 3-phosphate + Phosphatidylglycerol (dihexadecanoyl, n-C16:0) | periplasm | - | - | -
Phosphatidate phosphatase (periplasmic, n-C16:0) | H2O + 1,2-dihexadecanoyl-sn-glycerol 3-phosphate → 1,2-Diacyl-sn-glycerol (dihexadecanoyl, n-C16:0) + Phosphate | periplasm | 3.1.3.4 | - | -
Phospholipase A1 (phosphatidylethanolamine, n-C12:0) (periplasm) | H2O + Phosphatidylethanolamine (didodecanoyl, n-C12:0) → 2-Acyl-sn-glycero-3-phosphoethanolamine (n-C12:0) + Dodecanoate (n-C12:0) + H+ | periplasm | - | - | -
Phospholipase A1 (phosphatidylethanolamine, n-C14:0) (periplasm) | H2O + Phosphatidylethanolamine (ditetradecanoyl, n-C14:0) → 2-Acyl-sn-glycero-3-phosphoethanolamine (n-C14:0) + H+ + Tetradecanoate (n-C14:0) | periplasm | - | - | -
Phospholipase A1 (phosphatidylethanolamine, n-C16:0) (periplasm) | H2O + Phosphatidylethanolamine (dihexadecanoyl, n-C16:0) → 2-Acyl-sn-glycero-3-phosphoethanolamine (n-C16:0) + H+ + Hexadecanoate (n-C16:0) | periplasm | 3.1.1.32 | - | -
Phospholipase A1 (phosphatidylethanolamine, n-C16:1) (periplasm) | H2O + Phosphatidylethanolamine (dihexadec-9enoyl, n-C16:1) → 2-Acyl-sn-glycero-3-phosphoethanolamine (n-C16:1) + H+ + Hexadecenoate (n-C16:1) | periplasm | - | - | -
Phospholipase A1 (phosphatidylethanolamine, n-C18:0) (periplasm) | H2O + Phosphatidylethanolamine (dioctadecanoyl, n-C18:0) → 2-Acyl-sn-glycero-3-phosphoethanolamine (n-C18:0) + H+ + Octadecanoate (n-C18:0) | periplasm | 3.1.1.32 | - | -
Phospholipase A1 (phosphatidylethanolamine, n-C18:1) (periplasm) | H2O + Phosphatidylethanolamine (dioctadec-11-enoyl, n-C18:1) → 2-Acyl-sn-glycero-3-phosphoethanolamine (n-C18:1) + H+ + Octadecenoate (n-C18:1) | periplasm | - | - | -
Sulfite reductase | 5 H+ + 3 NADH + Sulfite → 3 H2O + Hydrogen sulfide + 3 NAD+ | cytosol | - | - | -

Genes: WP_004217603.1, WP_004218006.1, WP_004268319.1, WP_004218504.1, WP_004218381.1, WP_004217985.1